One subsystem of blankName (QuantitativeBiology/ai-hackathon-humangem), a genome-scale metabolic model of Homo sapiens: 11 reactions and 8 genes.

1. Pregnenolone:NAD+ 3-oxidoreductase, EC 1.1.1.145
   NAD+ + pregnenolone -> H+ + NADH + pregn-5-ene-3,20-dione  (cytosol)
   Genes: HSD3B1 or HSD3B2
   Evidence: PMID 2243100, 2770297, 1944309, 12832414

2. MAR01980, EC 5.3.3.1
   pregn-5-ene-3,20-dione -> progesterone  (cytosol)
   Genes: HSD3B1 or HSD3B2
   Evidence: PMID 2243100, 2770297, 1944309, 12832414

3. MAR01981, EC 1.14.99.9
   H+ + NADPH + O2 + progesterone -> 17alpha-hydroxyprogesterone + H2O + NADP+  (cytosol)
   Genes: CYP17A1
   Evidence: PMID 10406467

4. MAR01985, EC 1.14.99.-
   17alpha-hydroxyprogesterone + NADPH + O2 -> 4-androstene-3,17-dione + acetate + H2O + NADP+  (cytosol)
   Genes: CYP17A1 or BCO2
   Evidence: PMID 7578007, 10049998, 10049998, 7578007

5. MAR01988, EC 1.14.99.10
   17alpha-hydroxyprogesterone + H+ + NADPH + O2 -> 11-deoxycortisol + H2O + NADP+  (cytosol)
   Genes: CYP21A2
   Evidence: PMID 3487786, 3038528

6. MAR01987, EC 1.14.99.-
   17alpha-hydroxyprogesterone + NADPH + O2 <-> 4-androstene-3,17-dione + acetate + H2O + NADP+  (endoplasmic reticulum)
   Genes: CYP17A1 or BCO2
   Evidence: PMID 7578007, 10049998, 10049998, 7578007

7. steroid,reduced ferredoxin:oxygen oxidoreductase (11-hydroxylating), EC 1.14.15.4
   11-deoxycortisol + H+ + NADPH + O2 -> cortisol + H2O + NADP+  (mitochondria)
   Genes: CYP11B1 or CYP11B2
   Evidence: PMID 2592361, 1741400, 9536209

8. MAR02000, EC 1.14.15.4, 1.14.99.-
   cortisol + H+ + 2 NADPH + O2 -> 11beta-hydroxyandrost-4-ene-3,17-dione + acetate + 2 H2O + 2 NADP+  (mitochondria)
   Genes: CYP17A1 or CYP11B1 or CYP11B2 or BCO2
   Evidence: PMID 10049998

9. Cortisol:NADP+ 11-oxidoreductase, EC 1.1.1.146
   cortisol + NADP+ -> cortisone + H+ + NADPH  (cytosol)
   Genes: HSD11B1
   Evidence: PMID 1885595

10. MAR01999, EC 1.14.15.4, 1.14.99.9
   cortisol + H+ + 2 NADPH + O2 -> 11beta-hydroxyandrost-4-ene-3,17-dione + acetate + 2 H2O + 2 NADP+  (cytosol)
   Genes: CYP17A1 or CYP11B1 or CYP11B2 or BCO2
   Evidence: PMID 10049998

11. MAR02001, EC 1.14.15.4, 1.14.99.-
   cortisol + H+ + 2 NADPH + O2 -> 11beta-hydroxyandrost-4-ene-3,17-dione + acetate + 2 H2O + 2 NADP+  (endoplasmic reticulum)
   Genes: CYP17A1 or CYP11B1 or CYP11B2 or BCO2
   Evidence: PMID 10049998

Subsystem: Glucocorticoid biosynthesis